N-glycan degradation in Escherichia coli 1827 70
Subsystem of AGORA2 Escherichia coli 1827 70, a genome-scale metabolic model of Escherichia coli 1827 70, version 2.01. It holds 5 reactions and 6 genes.

1. CMP-N-acetylneuraminate:alpha-N-acetylneuraminyl-2,3-beta-D-galactoside alpha-2,8-N-acetylneuraminyltransferase
   CMP-N-acetyl-beta-neuraminate(2-) + alpha-N-acetylneuraminosyl-(2->3)-beta-D-galactosyl-(1->4)-beta-D-glucosylceramide(1-) ⇌ CMP + GD3 + H+  (cytosol)
   Genes: EC182770_RS05105

2. CMP-N-acetylneuraminate:alpha-N-acetylneuraminyl-2,3-beta-D-galactoside alpha-2,8-N-acetylneuraminyltransferase
   alpha-N-Acetylneuraminyl-2,3-beta-D-galactosyl-R + CMP-N-acetyl-beta-neuraminate(2-) ⇌ alpha-N-Acetylneuraminyl-2,8-alpha-N-acetylneuraminyl-2,3-beta-D- galactosyl-R + CMP + H+  (cytosol)
   Genes: EC182770_RS05105

3. Dolichyl-beta-D-mannosyl-phosphate dolichylphosphohydrolase
   Dolichyl phosphate D-mannose, human liver homolog + 10 H2O ⇌ dolichyl phosphate(2-) + 10 H+ + 10 D-Mannose  (cytosol)
   Genes: WP_023563205.1

4. D-Galactosyl-N-acetyl-D-galactosaminyl-(N-acetylneuraminyl)-D- galactosyl-D-glucosylceramide galactohydrolase
   ganglioside GM1 + H2O ⇌ N-Acetyl-D-galactosaminyl-1,4-beta-N-acetylneuraminyl-2,3-alpha-D- galactosyl-1,4-beta-D-glucosylceramide + D-Galactose  (cytosol)
   Genes: WP_000177928.1 or EC182770_RS04710

5. UDP-alpha-D-galactose:D-galactosyl-(1->4)-beta-D-glucosyl-R 3-beta-galactosyltransferase
   D-Galactosyl-1,4-beta-D-glucosyl-R + UDP-D-galactose(2-) ⇌ D-Galactosyl-1,3-beta-D-galactosyl-1,4-beta-D-glucosyl-R + H+ + UDP  (cytosol)
   Genes: WP_000139679.1 or EC182770_RS03890

Genes: EC182770_RS05105, WP_023563205.1, WP_000177928.1, EC182770_RS04710, WP_000139679.1, EC182770_RS03890